Vitamin B2 metabolism in Streptococcus mutans N29
Subsystem of AGORA2 Streptococcus mutans N29, a genome-scale metabolic model of Streptococcus mutans N29, version 2.01. It holds 6 reactions and 11 genes.

1. Ferroxidase (FERO), EC 1.16.3.1
   4 Fe2+ + 4 proton + O2 -> 4 Fe3+ + 2 Water  (cytosol)
   Genes: SMU56_RS06255

2. GTP diphosphokinase (GTPDPK), EC 2.7.6.5
   ATP + GTP -> AMP + Guanosine 3-diphosphate 5-triphosphate + proton  (cytosol)
   Genes: SMU56_RS01395 or (SMU56_RS07475 or WP_002263645.1 or I6L88_RS08180 [WP_002266259.1] or yjbM [WP_002262292.1] or SMU56_RS03780)

3. 5-Nucleotidase (dTMP) (NTD5_a), EC 3.1.3.35, 3.1.3.5, 3.1.3.89
   Water + NMN -> hydrogenphosphate + N-Ribosylnicotinamide  (cytosol)
   Genes: SMU56_RS07375

4. Riboflavin Kinase (RBFK), EC 2.7.1.26
   ATP + Riboflavin -> ADP + FMN + proton  (cytosol)
   Genes: 857138.3.718_17_19.peg

5. FMN Adenylyltransferase (FMNAT), EC 2.7.7.2
   ATP + FMN + proton -> Flavin adenine dinucleotide oxidized + Diphosphate  (cytosol)
   Genes: 857138.3.718_17_19.peg

6. FMN reductase (FMNRx), EC 1.5.1.29
   FMN + proton + Nicotinamide adenine dinucleotide - reduced -> Reduced FMN + Nicotinamide adenine dinucleotide  (cytosol)
   Genes: I6L88_RS03975 [WP_002262251.1] or I6L88_RS03970 [WP_002264275.1]